lane122s000607_bin.2.p (franciscozorrilla/soil_auxo): Fatty acid activation
Organism: an organism or community that the file does not name
3 reactions and 1 gene.
The model file names no subsystems; reactions are grouped by the subsystem or pathway that their identifiers have in BiGG, VMH, KEGG or MetaCyc, so a group may be only a fragment of its pathway.

- ATP + CoA + Hexadecanoate (n-C16:0) -> AMP + Palmitoyl-CoA (n-C16:0CoA) + Diphosphate in the cytosol. Fatty acid  CoA ligase  hexadecanoate (EC 6.2.1.3), encoded by NODE_464_length_1688_cov_0_862197_1.
- ATP + CoA + Hexadecenoate (n-C16:1) -> AMP + Hexadecenoyl-CoA (n-C16:1CoA) + Diphosphate in the cytosol. Fatty acid  CoA ligase  hexadecenoate, encoded by NODE_464_length_1688_cov_0_862197_1.
- ATP + CoA + Octadecenoate (n-C18:1) -> AMP + Octadecenoyl-CoA (n-C18:1CoA) + Diphosphate in the cytosol. Fatty acid  CoA ligase  octadecenoate, encoded by NODE_464_length_1688_cov_0_862197_1.